Pentose phosphate pathway - Devosia sp. I507
KEGG pathway dei00030
Organism: Devosia sp. I507 (Prokaryotes > Bacteria > Alphaproteobacteria > Devosia)
Projected from a reference pathway through KEGG orthologs, so not all of it need apply to this organism.
Class: Metabolism > Carbohydrate metabolism

## Pentose phosphate pathway (Pentose phosphate cycle) (module M00004, complete in this genome)
1) beta-D-Glucose 6-phosphate => D-Glucono-1,5-lactone 6-phosphate. beta-D-Glucose 6-phosphate + NADP+ <=> D-Glucono-1,5-lactone 6-phosphate + NADPH + H+ (R02736, EC 1.1.1.363, 1.1.1.49). Catalysed by glucose-6-phosphate 1-dehydrogenase: zwf (C4375_03010). Alternatively: beta-D-Glucose 6-phosphate + NAD+ <=> D-Glucono-1,5-lactone 6-phosphate + NADH + H+ (R10907, EC 1.1.1.363). Catalysed by glucose-6-phosphate 1-dehydrogenase: zwf.
2) D-Glucono-1,5-lactone 6-phosphate => 6-Phospho-D-gluconate. D-Glucono-1,5-lactone 6-phosphate + H2O <=> 6-Phospho-D-gluconate (R02035, EC 3.1.1.31). Catalysed by 6-phosphogluconolactonase: pgl (C4375_03005).
3) 6-Phospho-D-gluconate => D-Ribulose 5-phosphate. 6-Phospho-D-gluconate + NADP+ <=> D-Ribulose 5-phosphate + CO2 + NADPH + H+ (R01528, EC 1.1.1.44). Catalysed by 6-phosphogluconate dehydrogenase: C4375_15820. Alternatively: 6-Phospho-D-gluconate + NAD+ <=> D-Ribulose 5-phosphate + CO2 + NADH + H+ (R10221, EC 1.1.1.343). Catalysed by 6-phosphogluconate dehydrogenase: C4375_15820.
4) D-Ribulose 5-phosphate <=> D-Xylulose 5-phosphate (R01529, EC 5.1.3.1). Catalysed by ribulose-phosphate 3-epimerase: C4375_15655.
5) From the product of step 3: D-Ribulose 5-phosphate <=> D-Ribose 5-phosphate. D-Ribose 5-phosphate <=> D-Ribulose 5-phosphate (R01056, EC 5.3.1.6). Catalysed by ribose 5-phosphate isomerase A: C4375_01095; ribose 5-phosphate isomerase B: C4375_14205.
6) D-Ribose 5-phosphate + D-Xylulose 5-phosphate <=> Sedoheptulose 7-phosphate + D-Glyceraldehyde 3-phosphate. Sedoheptulose 7-phosphate + D-Glyceraldehyde 3-phosphate <=> D-Ribose 5-phosphate + D-Xylulose 5-phosphate (R01641, EC 2.2.1.1). Catalysed by transketolase: C4375_02385, tkt (C4375_11325).
7) Sedoheptulose 7-phosphate + D-Glyceraldehyde 3-phosphate <=> D-Erythrose 4-phosphate + D-Fructose 6-phosphate (R08575, EC 2.2.1.2). Catalysed by transaldolase: fsa (C4375_03320).
8) D-Erythrose 4-phosphate + D-Xylulose 5-phosphate <=> D-Fructose 6-phosphate + D-Glyceraldehyde 3-phosphate. D-Fructose 6-phosphate + D-Glyceraldehyde 3-phosphate <=> D-Erythrose 4-phosphate + D-Xylulose 5-phosphate (R01067, EC 2.2.1.1). Catalysed by transketolase: C4375_02385, tkt.
9) D-Fructose 6-phosphate <=> alpha-D-Glucose 6-phosphate. alpha-D-Glucose 6-phosphate <=> D-Fructose 6-phosphate (R13199, EC 5.3.1.9). Catalysed by glucose-6-phosphate isomerase: C4375_17115.
10) alpha-D-Glucose 6-phosphate <=> beta-D-Glucose 6-phosphate (R02739, EC 5.3.1.9). Catalysed by glucose-6-phosphate isomerase: C4375_17115.

## Entner-Doudoroff pathway, glucose-6P => glyceraldehyde-3P + pyruvate (module M00008, complete in this genome)
1) beta-D-Glucose 6-phosphate => D-Glucono-1,5-lactone 6-phosphate. Reaction R02736 (zwf), as in step 1 of module M00004.
2) D-Glucono-1,5-lactone 6-phosphate => 6-Phospho-D-gluconate. Reaction R02035 (pgl), as in step 2 of module M00004.
3) 6-Phospho-D-gluconate => 2-Dehydro-3-deoxy-6-phospho-D-gluconate. 6-Phospho-D-gluconate <=> 2-Dehydro-3-deoxy-6-phospho-D-gluconate + H2O (R02036, EC 4.2.1.12). Catalysed by phosphogluconate dehydratase: C4375_03000.
4) 2-Dehydro-3-deoxy-6-phospho-D-gluconate <=> D-Glyceraldehyde 3-phosphate + Pyruvate (R05605, EC 4.1.2.14). Catalysed by 2-dehydro-3-deoxyphosphogluconate aldolase / (4S)-4-hydroxy-2-oxoglutarate aldolase: C4375_09825.

## Further reactions
- D-Fructose 1,6-bisphosphate <=> D-Glyceraldehyde 3-phosphate. D-Fructose 1,6-bisphosphate <=> Glycerone phosphate + D-Glyceraldehyde 3-phosphate (R01068, EC 4.1.2.13). Catalysed by fructose-bisphosphate aldolase, class I: C4375_11290.
- D-Ribose 5-phosphate <=> 5-Phospho-alpha-D-ribose 1-diphosphate. ATP + D-Ribose 5-phosphate <=> AMP + 5-Phospho-alpha-D-ribose 1-diphosphate (R01049, EC 2.7.6.1). Catalysed by ribose-phosphate pyrophosphokinase: C4375_13435, C4375_17690.
- 2-Dehydro-3-deoxy-D-gluconate => 2-Dehydro-3-deoxy-6-phospho-D-gluconate. ATP + 2-Dehydro-3-deoxy-D-gluconate <=> ADP + 2-Dehydro-3-deoxy-6-phospho-D-gluconate (R01541, EC 2.7.1.45). Catalysed by 2-dehydro-3-deoxygluconokinase: C4375_13945.
- D-Fructose 1,6-bisphosphate => D-Fructose 6-phosphate. D-Fructose 1,6-bisphosphate + H2O <=> D-Fructose 6-phosphate + Orthophosphate (R00762, EC 3.1.3.11). Catalysed by fructose-1,6-bisphosphatase I: C4375_00970; fructose-1,6-bisphosphatase II / sedoheptulose-1,7-bisphosphatase: glpX (C4375_18930).
- alpha-D-Glucose 6-phosphate <=> beta-D-Fructose 6-phosphate (R02740, EC 5.3.1.9). Catalysed by glucose-6-phosphate isomerase: C4375_17115.
- D-Gluconic acid => 6-Phospho-D-gluconate. ATP + D-Gluconic acid <=> ADP + 6-Phospho-D-gluconate (R01737, EC 2.7.1.12). Catalysed by gluconokinase: C4375_15805.
- D-Glycerate => 2-Phospho-D-glycerate. D-Glycerate + ATP <=> 2-Phospho-D-glycerate + ADP (R08572, EC 2.7.1.165). Catalysed by glycerate 2-kinase: C4375_06060.
- D-Glucono-1,5-lactone => D-Gluconic acid. D-Glucono-1,5-lactone + H2O <=> D-Gluconic acid (R01519, EC 3.1.1.17). Catalysed by gluconolactonase: C4375_04240.
- D-Ribose <=> D-Ribose 5-phosphate. ATP + D-Ribose <=> ADP + D-Ribose 5-phosphate (R01051, EC 2.7.1.15). Catalysed by ribokinase: C4375_06875.
- alpha-D-Ribose 1-phosphate <=> D-Ribose 5-phosphate (R01057, EC 5.4.2.2, 5.4.2.7). Catalysed by phosphoglucomutase: C4375_14370; phosphopentomutase: C4375_04520.
- 2-Deoxy-D-ribose 1-phosphate <=> 2-Deoxy-D-ribose 5-phosphate (R02749, EC 5.4.2.7). Catalysed by phosphopentomutase: C4375_04520.
- 2-Deoxy-D-ribose 5-phosphate <=> D-Glyceraldehyde 3-phosphate. 2-Deoxy-D-ribose 5-phosphate <=> D-Glyceraldehyde 3-phosphate + Acetaldehyde (R01066, EC 4.1.2.4). Catalysed by deoxyribose-phosphate aldolase: deoC (C4375_04535).
- Deoxyribose <=> 2-Deoxy-D-ribose 5-phosphate. 2-Deoxy-D-ribose 5-phosphate + ADP <=> Deoxyribose + ATP (R02750, EC 2.7.1.15). Catalysed by ribokinase: C4375_06875.
- D-Glucose => D-Glucono-1,5-lactone. D-Glucose + Ubiquinone <=> D-Glucono-1,5-lactone + Ubiquinol (R06620, EC 1.1.5.2). Catalysed by quinoprotein glucose dehydrogenase: C4375_05730.
- D-Ribose 1,5-bisphosphate => 5-Phospho-alpha-D-ribose 1-diphosphate. D-Ribose 1,5-bisphosphate + ATP <=> 5-Phospho-alpha-D-ribose 1-diphosphate + ADP (R06836, EC 2.7.4.23). Catalysed by ribose 1,5-bisphosphokinase: phnN (C4375_06045), phnN (C4375_12255).

## Modules complete in this genome
- Glucuronate degradation, glucuronate => pyruvate + glyceraldehyde-3P (M00061)
- Pentose phosphate pathway (Pentose phosphate cycle) (M00004)
- PRPP biosynthesis, ribose-5P => PRPP (M00005)
- Pentose phosphate pathway, oxidative phase, glucose-6P => ribulose-5P (M00006)
- Pentose phosphate pathway, non-oxidative phase, fructose-6P => ribose-5P (M00007)
- Entner-Doudoroff pathway, glucose-6P => glyceraldehyde-3P + pyruvate (M00008)
